Cardiolipin Biosynthesis CL(i-13:0/a-15:0/i-19:0/i-16:0) (SMP0055830, PW056747)

Organism: Homo sapiens
Category: Disease

Description:
Cardiolipin (CL) is an important component of the inner mitochondrial membrane where it constitutes about 20% of the total lipid composition. It is essential for the optimal function of numerous enzymes that are involved in mitochondrial energy metabolism. (Wikipedia) Cardiolipin biosynthesis occurs mainly in the mitochondria, but there also exists an alternative synthesis route for CDP-diacylglycerol that takes place in the endoplasmic reticulum. This second route may supplement this pathway. All membrane-localized enzymes are coloured dark green in the image. First, dihydroxyacetone phosphate (or glycerone phosphate) from glycolysis is used by the cytosolic enzyme glycerol-3-phosphate dehydrogenase [NAD(+)] to synthesize sn-glycerol 3-phosphate. Second, the mitochondrial outer membrane enzyme glycerol-3-phosphate acyltransferase esterifies an acyl-group to the sn-1 position of sn-glycerol 3-phosphate to form 1-acyl-sn-glycerol 3-phosphate (lysophosphatidic acid or LPA). Third, the enzyme 1-acyl-sn-glycerol-3-phosphate acyltransferase converts LPA into phosphatidic acid (PA or 1,2-diacyl-sn-glycerol 3-phosphate) by esterifying an acyl-group to the sn-2 position of the glycerol backbone. PA is then transferred to the inner mitochondrial membrane to continue cardiolipin synthesis. Fourth, magnesium-dependent phosphatidate cytidylyltransferase catalyzes the conversion of PA into CDP-diacylglycerol. Fifth, CDP-diacylglycerol--glycerol-3-phosphate 3-phosphatidyltransferase synthesizes phosphatidylglycerophosphate (PGP). Sixth, phosphatidylglycerophosphatase and protein-tyrosine phosphatase dephosphorylates PGP to form phosphatidylglycerol (PG). Last, cardiolipin synthase catalyzes the synthesis of cardiolipin by transferring a phosphatidyl group from a second CDP-diacylglycerol to PG. It requires a divalent metal cation cofactor. Newly synthesized cardiolipins undergo remodeling, a process carried out by the enzyme tafazzin. A mutated tafazzin gene disrupts this post-synthetic remodeling and causes Barth syndrome (BTHS), an X-linked human disease (PMID: 16973164). BTHS patients seem to lack acyl specificity and consequently, many potential cardiolipin species can exist (PMID: 16226238).

Reactions:
1. NADH + Dihydroxyacetone phosphate + Hydrogen Ion => NAD + Glycerol 3-phosphate; enzyme: Glycerol-3-phosphate dehydrogenase [NAD(+)], cytoplasmic (GPD1)
2. Isotridecanoyl-CoA + Glycerol 3-phosphate => Coenzyme A + LPA(i-13:0/0:0); enzyme: Glycerol-3-phosphate acyltransferase 1, mitochondrial (GPAM)
3. LPA(i-13:0/0:0) + Anteisopentadecanoyl-CoA => Coenzyme A + PA(i-13:0/a-15:0); enzyme: 1-acyl-sn-glycerol-3-phosphate acyltransferase epsilon (AGPAT5)
4. Cytidine triphosphate + PA(i-13:0/a-15:0) => CDP-DG(i-13:0/a-15:0) + Pyrophosphate; enzyme: Phosphatidate cytidylyltransferase 2 (CDS2); EC 2.7.7.41
5. CDP-DG(i-13:0/a-15:0) + Glycerol 3-phosphate => PGP(i-13:0/a-15:0) + Cytidine monophosphate; enzyme: CDP-diacylglycerol--glycerol-3-phosphate 3-phosphatidyltransferase, mitochondrial (PGS1); EC 2.7.8.5
6. PGP(i-13:0/a-15:0) + Water => PG(i-13:0/a-15:0) + Phosphate; enzyme: Phosphatidylglycerophosphatase and protein-tyrosine phosphatase 1 (PTPMT1)
7. CDP-DG(i-19:0/i-16:0) + PG(i-13:0/a-15:0) => Cytidine monophosphate + CL(i-13:0/a-15:0/i-19:0/i-16:0); enzyme: Cardiolipin synthase (CRLS1)

Linked pathways:
Glycolysis via Dihydroxyacetone phosphate

Proteins:
Phosphatidate cytidylyltransferase 2 (CDS2, O95674); Cardiolipin synthase (CRLS1, Q9UJA2); CDP-diacylglycerol--glycerol-3-phosphate 3-phosphatidyltransferase, mitochondrial (PGS1, Q32NB8); Glycerol-3-phosphate acyltransferase 1, mitochondrial (GPAM, Q9HCL2); Glycerol-3-phosphate dehydrogenase [NAD(+)], cytoplasmic (GPD1, P21695); Phosphatidylglycerophosphatase and protein-tyrosine phosphatase 1 (PTPMT1, Q8WUK0); 1-acyl-sn-glycerol-3-phosphate acyltransferase epsilon (AGPAT5, Q9NUQ2)

Metabolites:
Anteisopentadecanoyl-CoA; CDP-DG(i-13:0/a-15:0); CDP-DG(i-19:0/i-16:0); CL(i-13:0/a-15:0/i-19:0/i-16:0); Coenzyme A; Cytidine monophosphate; Cytidine triphosphate; Dihydroxyacetone phosphate; Glycerol 3-phosphate; Hydrogen Ion; Isotridecanoyl-CoA; LPA(i-13:0/0:0); NAD; NADH; PA(i-13:0/a-15:0); PG(i-13:0/a-15:0); PGP(i-13:0/a-15:0); Phosphate; Pyrophosphate; Water

References:
PMID 16678169, PMID 21173190, PMID 22409430, PMID 18238778, PMID 16460752, PMID 24549054, PMID 7772607, PMID 14702039, PMID 17974005